Organism: Rattus norvegicus
Category: Metabolic

## Description
A triglyceride (TG, triacylglycerol, TAG, or triacylglyceride) is an ester derived from glycerol and three fatty acids. Triglycerides are the main constituents of body fat in humans and other animals, as well as vegetable fat. They are also present in the blood to enable the bidirectional transference of adipose fat and blood glucose from the liver, and are a major component of human skin oils (Wikipedia). De novo biosynthesis of triglycerides is also known as the phosphatidic acid pathway, and it is mainly associated with the liver and adipose tissue. All membrane-localized enzymes are coloured dark green in the image. First, dihydroxyacetone phosphate (or glycerone phosphate) from glycolysis is used by the cytosolic enzyme glycerol-3-phosphate dehydrogenase [NAD(+)] to synthesize sn-glycerol 3-phosphate. Second, the mitochondrial outer membrane enzyme glycerol-3-phosphate acyltransferase esterifies an acyl-group to the sn-1 position of sn-glycerol 3-phosphate to form 1-acyl-sn-glycerol 3-phosphate (lysophosphatidic acid or LPA). The next three steps are localized to the endoplasmic reticulum membrane. The enzyme 1-acyl-sn-glycerol-3-phosphate acyltransferase converts LPA into phosphatidic acid (1,2-diacyl-sn-glycerol 3-phosphate) by esterifying an acyl-group to the sn-2 position of the glycerol backbone. Next, magnesium-dependent phosphatidate phosphatase catalyzes the conversion of phosphatidic acid into diacylglycerol. Last, the enzyme diacylglycerol O-acyltransferase synthesizes triacylglycerol from diacylglycerol and a fatty acyl-CoA.

## Reactions
1. NADH + Dihydroxyacetone phosphate + Hydrogen Ion => NAD + Glycerol 3-phosphate; catalysed by Glycerol-3-phosphate dehydrogenase [NAD(+)], cytoplasmic (Gpd1l)
2. gamma-Linolenoyl-CoA + Glycerol 3-phosphate => Coenzyme A + LPA(18:3(6Z,9Z,12Z)/0:0); catalysed by Glycerol-3-phosphate acyltransferase 2, mitochondrial (Gpat2)
3. Transport: LPA(18:3(6Z,9Z,12Z)/0:0) [Mitochondrial Outer Membrane] => LPA(18:3(6Z,9Z,12Z)/0:0) [Endoplasmic Reticulum Membrane]
4. Arachidonyl-CoA + LPA(18:3(6Z,9Z,12Z)/0:0) => Coenzyme A + PA(18:3(6Z,9Z,12Z)/20:4(5Z,8Z,11Z,14Z)); catalysed by 1-acylglycerol-3-phosphate O-acyltransferase 1
5. Water + PA(18:3(6Z,9Z,12Z)/20:4(5Z,8Z,11Z,14Z)) => DG(18:3(6Z,9Z,12Z)/20:4(5Z,8Z,11Z,14Z)/0:0) + Phosphate; catalysed by Lipin 2
6. Docosanoyl-CoA + DG(18:3(6Z,9Z,12Z)/20:4(5Z,8Z,11Z,14Z)/0:0) => Coenzyme A + TG(18:3(6Z,9Z,12Z)/20:4(5Z,8Z,11Z,14Z)/22:0); catalysed by Diacylglycerol O-acyltransferase (Dgat1)

## Linked pathways
Glycolysis via Dihydroxyacetone phosphate

## Proteins
Glycerol-3-phosphate dehydrogenase [NAD(+)] (Gpd1l, D3ZAP9); Glycerol-3-phosphate acyltransferase 2, mitochondrial (Gpat2, D3ZI76); 1-acylglycerol-3-phosphate O-acyltransferase 1; Lipin 2; Diacylglycerol O-acyltransferase 1 (Dgat1, Q9ERM3)

## Metabolites
Arachidonyl-CoA; Coenzyme A; DG(18:3(6Z,9Z,12Z)/20:4(5Z,8Z,11Z,14Z)/0:0); Dihydroxyacetone phosphate; Docosanoyl-CoA; Glycerol 3-phosphate; Hydrogen Ion; LPA(18:3(6Z,9Z,12Z)/0:0); NAD; NADH; PA(18:3(6Z,9Z,12Z)/20:4(5Z,8Z,11Z,14Z)); Phosphate; TG(18:3(6Z,9Z,12Z)/20:4(5Z,8Z,11Z,14Z)/22:0); Water; gamma-Linolenoyl-CoA

Pathway: De Novo Triacylglycerol Biosynthesis TG(18:3(6Z,9Z,12Z)/20:4(5Z,8Z,11Z,14Z)/22:0) (SMP0091019, PW092039)